Path2Models BMID000000140744: D-Glutamine and D-glutamate metabolism
Organism: Pasteurella multocida 36950
6 reactions and 12 genes.
The model assigns no subsystems; reactions are grouped by the KEGG pathway of their KEGG reaction, so a group may be only a fragment of its pathway. Arrows are two-way because the pipeline did not curate directions.

1. UDP-N-acetylmuramoyl-L-alanine:D-glutamate ligase(ADP-forming) (MNXR5205_i), EC 6.3.2.9
   H(+) + ADP + phosphate + UDP-N-acetylmuramoyl-L-alanyl-D-glutamate(4-) ⇌ UDP-N-acetylmuramoyl-L-alaninate(3-) + ATP + D-glutamate  (intracellular)
   Genes: Pmu_11730 or MetaCyc_GJSX_1159_MONOMER

2. glutamate racemase (MNXR31606_i), EC 5.1.1.3
   L-glutamate ⇌ D-glutamate  (intracellular)
   Genes: Pmu_02600 or MetaCyc_GJSX_253_MONOMER

3. UDP-N-acetylmuramate:L-alanine ligase (ADP-forming) (MNXR55986_i), EC 6.3.2.8
   H(+) + UDP-N-acetylmuramoyl-L-alaninate(3-) + ADP + phosphate ⇌ ATP + L-alanine zwitterion + UDP-N-acetyl-alpha-D-muramate  (intracellular)
   Genes: Pmu_11700 or MetaCyc_GJSX_1156_MONOMER

4. L-Glutamine amidohydrolase (MNXR32746_i), EC 1.4.1.13, 1.4.7.1, 3.5.1.2, 3.5.1.38, 4.3.3.6, 6.3.5.4, 6.3.5.5
   H2O + L-glutamine zwitterion ⇌ NH4(+) + L-glutamate  (intracellular)
   Genes: Pmu_22150 or MetaCyc_GJSX_1742_MONOMER or MetaCyc_GJSX_1745_MONOMER or MetaCyc_GJSX_2128_MONOMER

5. L-Glutamate:NADP+ oxidoreductase (deaminating) (MNXR33333_i), EC 1.4.1.13, 1.4.1.2, 1.4.1.3, 1.4.1.4
   H2O + NADP(+) + L-glutamate ⇌ H(+) + NH4(+) + 2-oxoglutarate + NADPH  (intracellular)
   Genes: Pmu_12800 or MetaCyc_GJSX_1265_MONOMER

6. L-glutamate:NAD+ oxidoreductase (deaminating) (MNXR32818_i), EC 1.4.1.2, 1.4.1.3, 1.4.1.4
   H2O + NAD(+) + L-glutamate ⇌ H(+) + NADH(2-) + NH4(+) + 2-oxoglutarate  (intracellular)
   Genes: Pmu_12800

Genes: Pmu_12800, MetaCyc_GJSX_1265_MONOMER, Pmu_11700, MetaCyc_GJSX_1156_MONOMER, Pmu_11730, MetaCyc_GJSX_1159_MONOMER, Pmu_02600, MetaCyc_GJSX_253_MONOMER, Pmu_22150, MetaCyc_GJSX_1742_MONOMER, MetaCyc_GJSX_1745_MONOMER, MetaCyc_GJSX_2128_MONOMER